One subsystem of v4.1.2 (Halion1/dFBA-Y.lipo), a genome-scale metabolic model of Yarrowia lipolytica: 401 reactions and 246 genes (part 1 of 4).

1. 2-dehydropantoate 2-reductase, EC 1.1.1.169
   H+ + NADPH + 2-dehydropantoate → (R)-pantoate + NADP(+)  (cytoplasm)
   Genes: YALI0F20900g
   Note: Reaction curated in iYali4.0

2. pantothenate synthase, EC 6.3.2.1
   (R)-pantoate + ATP + beta-alanine → (R)-pantothenate + AMP + diphosphate + H+  (cytoplasm)
   Genes: YALI0B06006g
   Note: Reaction included due to orthology and bidirectional BLAST with S. cerevisiae gene, added by getModelFromHomology

3. aldehyde dehydrogenase (acetaldehyde, NADP), EC 1.2.1.4
   acetaldehyde + H2O + NADP(+) → acetate + 2 H+ + NADPH  (cytoplasm)
   Genes: YALI0C03025g or YALI0D07942g or YALI0E00264g or YALI0F04444g
   Evidence: PMID 15256563
   Note: Reaction included due to orthology with S. cerevisiae gene, added by getModelFromHomology

4. acetyl-CoA synthetase, EC 6.2.1.1
   acetate + ATP + coenzyme A → acetyl-CoA + AMP + diphosphate  (cytoplasm)
   Genes: YALI0F05962g
   Evidence: PMID 8910545
   Note: Reaction included due to bidirectional BLAST with S. cerevisiae gene, added by getModelFromHomology

5. 2-isopropylmalate synthase, EC 2.3.3.13
   3-methyl-2-oxobutanoate + acetyl-CoA + H2O → 2-isopropylmalate + coenzyme A + H+  (cytoplasm)
   Genes: YALI0B07447g
   Evidence: PMID 6090272
   Note: Reaction included due to bidirectional BLAST with S. cerevisiae gene, added by getModelFromHomology

6. 2-isopropylmalate hydratase, EC 4.2.1.33
   2-isopropylmaleic acid + H2O ⇌ 2-isopropylmalate  (cytoplasm)
   Genes: YALI0B01364g
   Evidence: PMID 3071717
   Note: Reaction included due to orthology and bidirectional BLAST with S. cerevisiae gene, added by getModelFromHomology

7. acetyl-CoA C-acetyltransferase, EC 2.3.1.9
   2 acetyl-CoA → acetoacetyl-CoA + coenzyme A  (cytoplasm)
   Genes: YALI0B08536g or YALI0E11099g

8. hydroxymethylglutaryl CoA synthase, EC 2.3.3.10
   acetoacetyl-CoA + acetyl-CoA + H2O → 3-hydroxy-3-methylglutaryl-CoA + coenzyme A + H+  (cytoplasm)
   Genes: YALI0F30481g
   Note: Reaction included due to orthology and bidirectional BLAST with S. cerevisiae gene, added by getModelFromHomology

9. hydroxymethylglutaryl CoA reductase, EC 1.1.1.34
   3-hydroxy-3-methylglutaryl-CoA + 2 H+ + 2 NADPH → (R)-mevalonate + coenzyme A + 2 NADP(+)  (cytoplasm)
   Genes: YALI0E04807g
   Note: Reaction included due to orthology and bidirectional BLAST with S. cerevisiae gene, added by getModelFromHomology

10. mevalonate kinase (atp), EC 2.7.1.36
   (R)-mevalonate + ATP → (R)-5-phosphomevalonic acid + ADP + H+  (cytoplasm)
   Genes: YALI0B16038g
   Note: Reaction included due to orthology with S. cerevisiae gene, added by getModelFromHomology

11. phosphomevalonate kinase, EC 2.7.4.2
   (R)-5-phosphomevalonic acid + ATP → (R)-5-diphosphomevalonic acid + ADP  (cytoplasm)
   Genes: YALI0E06193g
   Note: Reaction included due to orthology and bidirectional BLAST with S. cerevisiae gene, added by getModelFromHomology

12. mevalonate pyrophoshate decarboxylase, EC 4.1.1.33
   (R)-5-diphosphomevalonic acid + ATP → ADP + carbon dioxide + isopentenyl diphosphate + phosphate  (cytoplasm)
   Genes: YALI0F05632g
   Note: Reaction included due to orthology and bidirectional BLAST with S. cerevisiae gene, added by getModelFromHomology

13. dimethylallyltranstransferase, EC 2.5.1.1, 2.5.1.10
   isopentenyl diphosphate + prenyl diphosphate → diphosphate + geranyl diphosphate  (cytoplasm)
   Genes: YALI0E05753g
   Note: Reaction included due to orthology and bidirectional BLAST with S. cerevisiae gene, added by getModelFromHomology

14. geranyltranstransferase, EC 2.5.1.1, 2.5.1.10
   geranyl diphosphate + isopentenyl diphosphate → farnesyl diphosphate + diphosphate  (cytoplasm)
   Genes: YALI0E05753g
   Note: Reaction included due to orthology and bidirectional BLAST with S. cerevisiae gene, added by getModelFromHomology

15. farnesyltranstransferase, EC 2.5.1.-, 2.5.1.1, 2.5.1.10, 2.5.1.29
   farnesyl diphosphate + isopentenyl diphosphate → geranylgeranyl diphosphate + diphosphate  (cytoplasm)
   Genes: YALI0D17050g
   Evidence: PMID 7665600
   Note: Reaction included due to orthology and bidirectional BLAST with S. cerevisiae gene, added by getModelFromHomology

16. squalene synthase, EC 2.5.1.21
   2 farnesyl diphosphate + H+ + NADPH → 2 diphosphate + NADP(+) + squalene  (cytoplasm)
   Genes: YALI0A10076g
   Note: Reaction included due to orthology and bidirectional BLAST with S. cerevisiae gene, added by getModelFromHomology

17. aldehyde dehydrogenase (indole-3-acetaldehyde, NADP), EC 1.2.1.4
   H2O + indol-3-ylacetaldehyde + NADP(+) → 2 H+ + indole-3-acetate + NADPH  (cytoplasm)
   Genes: YALI0C03025g or YALI0D07942g or YALI0E00264g or YALI0F04444g
   Note: Reaction included due to orthology with S. cerevisiae gene, added by getModelFromHomology

18. glucose 6-phosphate dehydrogenase, EC 1.1.1.49
   D-glucose 6-phosphate + NADP(+) → 6-O-phosphono-D-glucono-1,5-lactone + H+ + NADPH  (cytoplasm)
   Genes: YALI0E22649g
   Evidence: PMID 2269430
   Note: Reaction included due to orthology and bidirectional BLAST with S. cerevisiae gene, added by getModelFromHomology

19. 6-phosphogluconolactonase, EC 3.1.1.31
   6-O-phosphono-D-glucono-1,5-lactone + H2O → 6-phospho-D-gluconate + H+  (cytoplasm)
   Genes: YALI0C19085g or YALI0E11671g
   Evidence: PMID 14454532

20. phosphogluconate dehydrogenase, EC 1.1.1.44
   6-phospho-D-gluconate + NADP(+) → carbon dioxide + D-ribulose 5-phosphate + NADPH  (cytoplasm)
   Genes: YALI0B15598g
   Evidence: PMID 24626
   Note: Reaction included due to orthology and bidirectional BLAST with S. cerevisiae gene, added by getModelFromHomology

21. 3,4-dihydroxy-2-butanone-4-phosphate synthase, EC 4.1.99.12
   D-ribulose 5-phosphate → 2-hydroxy-3-oxobutyl phosphate + formate + H+  (cytoplasm)
   Genes: YALI0B08965g
   Evidence: PMID 12595523
   Note: Reaction included due to orthology and bidirectional BLAST with S. cerevisiae gene, added by getModelFromHomology

22. riboflavin synthase, EC 2.5.1.78
   2-hydroxy-3-oxobutyl phosphate + 5-amino-6-(D-ribitylamino)uracil → 6,7-dimethyl-8-(1-D-ribityl)lumazine + 2 H2O + phosphate  (cytoplasm)
   Genes: YALI0A12045g
   Note: Reaction included due to orthology with S. cerevisiae gene, added by getModelFromHomology

23. riboflavin synthase, EC 2.5.1.9
   2 6,7-dimethyl-8-(1-D-ribityl)lumazine → 5-amino-6-(D-ribitylamino)uracil + riboflavin  (cytoplasm)
   Genes: YALI0C01111g
   Note: Reaction included due to orthology and bidirectional BLAST with S. cerevisiae gene, added by getModelFromHomology

24. riboflavin kinase, EC 2.7.1.26
   ATP + riboflavin → ADP + FMN + H+  (cytoplasm)
   Genes: YALI0B01826g
   Note: Reaction included due to orthology with S. cerevisiae gene, added by getModelFromHomology

25. FMN adenylyltransferase, EC 2.7.7.2
   ATP + FMN + H+ → diphosphate + FAD  (cytoplasm)
   Genes: YALI0D25564g
   Note: Reaction included due to orthology with S. cerevisiae gene, added by getModelFromHomology

26. ribose-5-phosphate isomerase, EC 5.3.1.6
   D-ribulose 5-phosphate ⇌ ribose-5-phosphate  (cytoplasm)
   Genes: YALI0B06941g
   Evidence: PMID 9763699
   Note: Reaction included due to bidirectional BLAST with S. cerevisiae gene, added by getModelFromHomology

27. phosphopentomutase, EC 5.4.2.2, 5.4.2.7
   alpha-D-ribose 1-phosphate ⇌ ribose-5-phosphate  (cytoplasm)
   Genes: YALI0E02090g or YALI0E02244g
   Note: Reaction included due to orthology and bidirectional BLAST with S. cerevisiae gene, added by getModelFromHomology

28. phosphoribosylpyrophosphate synthetase, EC 2.7.6.1
   ATP + ribose-5-phosphate → AMP + H+ + PRPP  (cytoplasm)
   Genes: (YALI0E32351g and YALI0B00836g) or (YALI0F25047g and YALI0B13552g)
   Evidence: PMID 10212224
   Note: Reaction included due to orthology and bidirectional BLAST with S. cerevisiae gene, added by getModelFromHomology, manual curated grRules

29. anthranilate phosphoribosyltransferase, EC 2.4.2.18
   anthranilate + PRPP → diphosphate + N-(5-phospho-beta-D-ribosyl)anthranilate  (cytoplasm)
   Genes: YALI0D27170g
   Note: Reaction included due to orthology and bidirectional BLAST with S. cerevisiae gene, added by getModelFromHomology

30. phosphoribosylanthranilate isomerase, EC 5.3.1.24
   N-(5-phospho-beta-D-ribosyl)anthranilate → 1-(2-carboxyphenylamino)-1-deoxy-D-ribulose 5-phosphate  (cytoplasm)
   Genes: YALI0B07667g
   Evidence: PMID 348687
   Note: Reaction included due to bidirectional BLAST with S. cerevisiae gene, added by getModelFromHomology

31. indole-3-glycerol-phosphate synthase, EC 4.1.1.48, 4.1.3.27
   1-(2-carboxyphenylamino)-1-deoxy-D-ribulose 5-phosphate + H+ → 1-C-(indol-3-yl)glycerol 3-phosphate + carbon dioxide + H2O  (cytoplasm)
   Genes: YALI0D11110g
   Evidence: PMID 6323449
   Note: Reaction included due to orthology and bidirectional BLAST with S. cerevisiae gene, added by getModelFromHomology

32. tryptophan synthase (indoleglycerol phosphate), EC 4.2.1.20
   1-C-(indol-3-yl)glycerol 3-phosphate + L-serine → glyceraldehyde 3-phosphate + H2O + L-tryptophan  (cytoplasm)
   Genes: YALI0F24893g
   Evidence: PMID 6342605
   Note: Reaction included due to orthology and bidirectional BLAST with S. cerevisiae gene, added by getModelFromHomology

33. fructose-bisphosphate aldolase, EC 4.1.2.13
   D-fructose 1,6-bisphosphate ⇌ dihydroxyacetone phosphate + glyceraldehyde 3-phosphate  (cytoplasm)
   Genes: YALI0E26004g
   Evidence: PMID 8435847
   Note: Reaction included due to orthology and bidirectional BLAST with S. cerevisiae gene, added by getModelFromHomology

34. D-fructose 1-phosphate D-glyceraldehyde-3-phosphate-lyase, EC 4.1.2.13
   D-fructose 1-phosphate ⇌ D-glyceraldehyde + dihydroxyacetone phosphate  (cytoplasm)
   Genes: YALI0E26004g
   Note: Reaction included due to orthology and bidirectional BLAST with S. cerevisiae gene, added by getModelFromHomology

35. glycerol-3-phosphate dehydrogenase (NAD), EC 1.1.1.8
   dihydroxyacetone phosphate + H+ + NADH → glycerol 3-phosphate + NAD  (cytoplasm)
   Genes: YALI0B02948g
   Evidence: PMID 8196651
   Note: Reaction included due to orthology and bidirectional BLAST with S. cerevisiae gene, added by getModelFromHomology

36. sedoheptulose 1,7-bisphosphate D-glyceraldehyde-3-phosphate-lyase, EC 4.1.2.13
   sedoheptulose 1,7-bisphosphate ⇌ D-erythrose 4-phosphate + dihydroxyacetone phosphate  (cytoplasm)
   Genes: YALI0E26004g
   Note: Reaction included due to orthology and bidirectional BLAST with S. cerevisiae gene, added by getModelFromHomology

37. 3-deoxy-D-arabino-heptulosonate 7-phosphate synthetase, EC 2.5.1.54
   D-erythrose 4-phosphate + H2O + phosphoenolpyruvate → 7-phospho-2-dehydro-3-deoxy-D-arabino-heptonic acid + phosphate  (cytoplasm)
   Genes: YALI0B20020g or YALI0C06952g
   Evidence: PMID 2880280
   Note: Reaction included due to orthology and bidirectional BLAST with S. cerevisiae gene, added by getModelFromHomology

38. 3-dehydroquinate synthase, EC 1.1.1.25, 2.5.1.19, 2.7.1.71, 4.2.1.10, 4.2.3.4
   7-phospho-2-dehydro-3-deoxy-D-arabino-heptonic acid → 3-dehydroquinate + phosphate  (cytoplasm)
   Genes: YALI0F12639g
   Evidence: PMID 6355828
   Note: Reaction included due to orthology and bidirectional BLAST with S. cerevisiae gene, added by getModelFromHomology

39. 3-dehydroquinate dehydratase, EC 1.1.1.25, 2.5.1.19, 2.7.1.71, 4.2.1.10, 4.2.3.4
   3-dehydroquinate → 3-dehydroshikimate + H2O  (cytoplasm)
   Genes: YALI0F12639g
   Note: Reaction included due to orthology and bidirectional BLAST with S. cerevisiae gene, added by getModelFromHomology

40. shikimate dehydrogenase, EC 1.1.1.25, 2.5.1.19, 2.7.1.71, 4.2.1.10, 4.2.3.4
   3-dehydroshikimate + H+ + NADPH → NADP(+) + shikimate  (cytoplasm)
   Genes: YALI0F12639g
   Evidence: PMID 6355828
   Note: Reaction included due to orthology and bidirectional BLAST with S. cerevisiae gene, added by getModelFromHomology

41. isocitrate dehydrogenase (NADP), EC 1.1.1.42
   isocitrate + NADP(+) → 2-oxoglutarate + carbon dioxide + NADPH  (cytoplasm)
   Genes: YALI0F04095g
   Evidence: PMID 9175438
   Note: Reaction included due to orthology and bidirectional BLAST with S. cerevisiae gene, added by getModelFromHomology

42. 2-aminoadipate transaminase, EC 2.6.1.39, 2.6.1.57, 2.6.1.7
   2-oxoadipic acid + L-glutamate ⇌ 2-oxoglutarate + L-2-aminoadipate  (cytoplasm)
   Genes: YALI0E08360g or YALI0E20977g or YALI0E28787g
   Evidence: PMID 10714900, 19342587
   Note: Reaction included due to orthology and bidirectional BLAST with S. cerevisiae gene, added by getModelFromHomology

43. aspartate transaminase, EC 2.6.1.1
   2-oxoglutarate + L-aspartate ⇌ L-glutamate + oxaloacetate  (cytoplasm)
   Genes: YALI0B02178g or YALI0F29337g
   Evidence: PMID 1859361
   Note: Reaction included due to bidirectional BLAST with S. cerevisiae gene, added by getModelFromHomology

44. glutamate decarboxylase, EC 4.1.1.15
   H+ + L-glutamate → carbon dioxide + gamma-aminobutyrate  (cytoplasm)
   Genes: YALI0F08415g
   Evidence: PMID 11031268
   Note: Reaction included due to orthology and bidirectional BLAST with S. cerevisiae gene, added by getModelFromHomology

45. glutamyl-tRNA synthetase, EC 6.1.1.17
   ATP + L-glutamate + tRNA(Glu) → AMP + diphosphate + Glu-tRNA(Glu)  (cytoplasm)
   Genes: YALI0E28468g
   Note: Reaction included due to orthology and bidirectional BLAST with S. cerevisiae gene, added by getModelFromHomology

46. histidinol-phosphate transaminase, EC 2.6.1.9
   3-(imidazol-4-yl)-2-oxopropyl dihydrogen phosphate + L-glutamate → 2-oxoglutarate + L-histidinol phosphate  (cytoplasm)
   Genes: YALI0E01254g
   Note: Reaction included due to orthology and bidirectional BLAST with S. cerevisiae gene, added by getModelFromHomology

47. glutamate synthase (NADH2), EC 1.4.1.14
   2-oxoglutarate + H+ + L-glutamine + NADH → 2 L-glutamate + NAD  (cytoplasm)
   Genes: YALI0B19998g
   Evidence: PMID 9657994
   Note: Reaction included due to orthology and bidirectional BLAST with S. cerevisiae gene, added by getModelFromHomology

48. isoleucine transaminase, EC 2.6.1.42
   2-oxoglutarate + L-isoleucine ⇌ (S)-3-methyl-2-oxopentanoate + L-glutamate  (cytoplasm)
   Genes: YALI0F19910g
   Evidence: PMID 8798704
   Note: Reaction included due to orthology and bidirectional BLAST with S. cerevisiae gene, added by getModelFromHomology

49. 3-methyl-2-oxopentanoate decarboxylase, EC 4.1.1.-, 4.1.1.1, 4.1.1.43, 4.1.1.74
   (S)-3-methyl-2-oxopentanoate + H+ → 2-methylbutanal + carbon dioxide  (cytoplasm)
   Genes: YALI0D06930g or YALI0D10131g
   Evidence: PMID 12902239

50. aldehyde dehydrogenase (2-methylbutanol, NAD), EC 1.1.1.-, 1.1.1.1, 1.1.1.284
   2-methylbutanal + H+ + NADH → 2-methylbutanol + NAD  (cytoplasm)
   Genes: YALI0A15147g or YALI0A16379g or YALI0D25630g or YALI0E07766g or YALI0E17787g or YALI0F09603g
   Evidence: PMID 12702265
   Note: Reaction included due to orthology with S. cerevisiae gene, added by getModelFromHomology

51. aldehyde dehydrogenase (2-methylbutanol, NADP), EC 1.1.1.-, 1.1.1.2
   2-methylbutanal + H+ + NADPH → 2-methylbutanol + NADP(+)  (cytoplasm)
   Genes: YALI0A15906g or YALI0B07117g or YALI0B21780g or YALI0C09119g or YALI0C13508g or YALI0D04092g or YALI0E18348g or YALI0F06974g or YALI0F18590g
   Evidence: PMID 12210903, 12423374
   Note: Reaction included due to bidirectional BLAST with S. cerevisiae gene, added by getModelFromHomology

52. prephenate dehydrogenase (NADP), EC 1.3.1.13
   NADP(+) + prephenate → 3-(4-hydroxyphenyl)pyruvate + carbon dioxide + NADPH  (cytoplasm)
   Genes: YALI0F17644g
   Evidence: PMID 2697638
   Note: Reaction included due to orthology and bidirectional BLAST with S. cerevisiae gene, added by getModelFromHomology

53. tyrosine transaminase, EC 2.6.1.39, 2.6.1.57
   3-(4-hydroxyphenyl)pyruvate + L-glutamate ⇌ 2-oxoglutarate + L-tyrosine  (cytoplasm)
   Genes: YALI0E20977g
   Evidence: PMID 9491082, 9491083
   Note: Reaction included due to orthology and bidirectional BLAST with S. cerevisiae gene, added by getModelFromHomology

54. L-erythro-4-hydroxyglutamate:2-oxoglutarate aminotransferase, EC 2.6.1.1
   2-oxoglutarate + erythro-4-hydroxy-L-glutamic acid → L-glutamate + 4-hydroxy-2-oxoglutarate  (cytoplasm)
   Genes: YALI0B02178g or YALI0F29337g
   Note: Reaction included due to bidirectional BLAST with S. cerevisiae gene, added by getModelFromHomology

55. leucine transaminase, EC 2.6.1.42
   2-oxoglutarate + L-leucine ⇌ 4-methyl-2-oxopentanoate + L-glutamate  (cytoplasm)
   Genes: YALI0F19910g
   Evidence: PMID 9748245
   Note: Reaction included due to orthology and bidirectional BLAST with S. cerevisiae gene, added by getModelFromHomology

56. 4-methyl-2-oxopentanoate decarboxylase, EC 4.1.1.-
   4-methyl-2-oxopentanoate + H+ → 3-methylbutanal + carbon dioxide  (cytoplasm)
   Genes: YALI0D10131g
   Evidence: PMID 12902239
   Note: Reaction included due to bidirectional BLAST with S. cerevisiae gene, added by getModelFromHomology

57. aldehyde dehydrogenase (isoamyl alcohol, NAD), EC 1.1.1.-, 1.1.1.1, 1.1.1.284
   3-methylbutanal + H+ + NADH → isoamylol + NAD  (cytoplasm)
   Genes: YALI0A15147g or YALI0A16379g or YALI0D25630g or YALI0E07766g or YALI0E17787g or YALI0F09603g
   Evidence: PMID 12702265
   Note: Reaction included due to orthology with S. cerevisiae gene, added by getModelFromHomology

58. phenylalanine transaminase, EC 2.6.1.39, 2.6.1.57
   2-oxoglutarate + L-phenylalanine ⇌ keto-phenylpyruvate + L-glutamate  (cytoplasm)
   Genes: YALI0E20977g
   Evidence: PMID 9491082, 9491083
   Note: Reaction included due to orthology and bidirectional BLAST with S. cerevisiae gene, added by getModelFromHomology

59. phenylalanine transaminase, EC 2.6.1.57, 2.6.1.7
   L-phenylalanine + pyruvate ⇌ keto-phenylpyruvate + L-alanine  (cytoplasm)
   Genes: YALI0C05258g
   Evidence: PMID 9491082, 9491083
   Note: Reaction included due to orthology with S. cerevisiae gene, added by getModelFromHomology

60. tryptophan transaminase, EC 2.6.1.57, 2.6.1.7
   keto-phenylpyruvate + L-tryptophan → indole-3-pyruvate + L-phenylalanine  (cytoplasm)
   Genes: YALI0C05258g
   Evidence: PMID 9491082, 9491083
   Note: Reaction included due to orthology with S. cerevisiae gene, added by getModelFromHomology

61. indole-3-pyruvate decarboxylase, EC 4.1.1.-, 4.1.1.1, 4.1.1.43, 4.1.1.74
   H+ + indole-3-pyruvate → carbon dioxide + indol-3-ylacetaldehyde  (cytoplasm)
   Genes: YALI0D06930g or YALI0D10131g
   Evidence: PMID 12902239

62. aldehyde dehydrogenase (tryptophol, NAD), EC 1.1.1.-, 1.1.1.1, 1.1.1.284
   H+ + indol-3-ylacetaldehyde + NADH → NAD + tryptophol  (cytoplasm)
   Genes: YALI0A15147g or YALI0A16379g or YALI0D25630g or YALI0E07766g or YALI0E17787g or YALI0F09603g
   Evidence: PMID 12702265
   Note: Reaction included due to orthology with S. cerevisiae gene, added by getModelFromHomology

63. alanine glyoxylate aminotransferase, EC 2.6.1.44
   glyoxylate + L-alanine → L-glycine + pyruvate  (cytoplasm)
   Genes: YALI0E16643g
   Note: Reaction included due to bidirectional BLAST with S. cerevisiae gene, added by getModelFromHomology

64. glycine hydroxymethyltransferase, EC 2.1.2.1
   L-serine + THF ⇌ 5,10-methylenetetrahydrofolate + H2O + L-glycine  (cytoplasm)
   Genes: YALI0D22484g or YALI0E16346g
   Evidence: PMID 8852837

65. phosphoribosylglycinamidine synthetase, EC 6.3.3.1, 6.3.4.13
   5-phosphoribosylamine + ATP + L-glycine → 5-phospho-ribosyl-glycineamide + ADP + H+ + phosphate  (cytoplasm)
   Genes: YALI0F21010g
   Note: Reaction included due to orthology and bidirectional BLAST with S. cerevisiae gene, added by getModelFromHomology

66. glycinamide ribotide transformylase, EC 2.1.2.2
   10-formyl-THF + 5-phospho-ribosyl-glycineamide → 5'-phosphoribosyl-N-formylglycineamide + H+ + THF  (cytoplasm)
   Genes: YALI0D03069g
   Note: Reaction included due to orthology and bidirectional BLAST with S. cerevisiae gene, added by getModelFromHomology

67. 5'-phosphoribosylformyl glycinamidine synthetase, EC 6.3.5.3
   5'-phosphoribosyl-N-formylglycineamide + ATP + H2O + L-glutamine → 5'-phosphoribosyl-N-formylglycineamidine + ADP + H+ + L-glutamate + phosphate  (cytoplasm)
   Genes: YALI0F30019g
   Note: Reaction included due to orthology and bidirectional BLAST with S. cerevisiae gene, added by getModelFromHomology

68. phopshoribosylaminoimidazole synthetase, EC 6.3.3.1, 6.3.4.13
   5'-phosphoribosyl-N-formylglycineamidine + ATP → 5'-phosphoribosyl-5-aminoimidazole + ADP + 2 H+ + phosphate  (cytoplasm)
   Genes: YALI0F21010g
   Note: Reaction included due to orthology and bidirectional BLAST with S. cerevisiae gene, added by getModelFromHomology

69. phosphoribosylaminoimidazole-carboxylase, EC 4.1.1.21
   5'-phosphoribosyl-5-aminoimidazole + ATP + carbon dioxide + H2O → ADP + H+ + phosphate + phosphoribosyl-carboxy-aminoimidazole  (cytoplasm)
   Genes: YALI0B23188g
   Note: Reaction included due to orthology and bidirectional BLAST with S. cerevisiae gene, added by getModelFromHomology

70. phosphoribosyl amino imidazolesuccinocarbozamide synthetase, EC 6.3.2.6
   ATP + L-aspartate + phosphoribosyl-carboxy-aminoimidazole → 5'-phosphoribosyl-4-(N-succinocarboxamide)-5-aminoimidazole + ADP + H+ + phosphate  (cytoplasm)
   Genes: YALI0E33033g
   Note: Reaction included due to orthology and bidirectional BLAST with S. cerevisiae gene, added by getModelFromHomology

71. adenylosuccinate lyase (AICAR), EC 4.3.2.2
   5'-phosphoribosyl-4-(N-succinocarboxamide)-5-aminoimidazole → AICAR + fumarate  (cytoplasm)
   Genes: YALI0B17402g
   Note: Reaction included due to orthology and bidirectional BLAST with S. cerevisiae gene, added by getModelFromHomology

72. phosphoribosylaminoimidazolecarboxamide formyltransferase, EC 2.1.2.3, 3.5.4.10
   10-formyl-THF + AICAR ⇌ phosphoribosyl-formamido-carboxamide + THF  (cytoplasm)
   Genes: YALI0D24409g
   Note: Reaction included due to orthology and bidirectional BLAST with S. cerevisiae gene, added by getModelFromHomology

73. inosine monophosphate cyclohydrolase, EC 2.1.2.3, 3.5.4.10
   phosphoribosyl-formamido-carboxamide ⇌ H2O + IMP  (cytoplasm)
   Genes: YALI0D24409g
   Note: Reaction included due to orthology and bidirectional BLAST with S. cerevisiae gene, added by getModelFromHomology

74. IMP dehydrogenase, EC 1.1.1.205
   H2O + IMP + NAD → H+ + NADH + xanthosine-5-phosphate  (cytoplasm)
   Genes: YALI0D21530g
   Evidence: PMID 11003640
   Note: Reaction included due to orthology and bidirectional BLAST with S. cerevisiae gene, added by getModelFromHomology

75. adenylosuccinate lyase, EC 4.3.2.2
   adenylo-succinate ⇌ AMP + fumarate  (cytoplasm)
   Genes: YALI0B17402g
   Note: Reaction included due to orthology and bidirectional BLAST with S. cerevisiae gene, added by getModelFromHomology

76. argininosuccinate lyase, EC 4.3.2.1
   (N(omega)-L-arginino)succinic acid ⇌ fumarate + L-arginine  (cytoplasm)
   Genes: YALI0D26367g
   Note: Reaction included due to orthology and bidirectional BLAST with S. cerevisiae gene, added by getModelFromHomology

77. fumarase, cytoplasmic, EC 4.2.1.2
   fumarate + H2O ⇌ (S)-malate  (cytoplasm)
   Genes: YALI0C06776g
   Evidence: PMID 11585823, 20231875
   Note: Reaction included due to orthology and bidirectional BLAST with S. cerevisiae gene, added by getModelFromHomology

78. malate dehydrogenase, cytoplasmic, EC 1.1.1.37
   (S)-malate + NAD ⇌ H+ + NADH + oxaloacetate  (cytoplasm)
   Genes: YALI0E14190g
   Evidence: PMID 11914276
   Note: Reaction included due to bidirectional BLAST with S. cerevisiae gene, added by getModelFromHomology

79. phosphoenolpyruvate carboxykinase, EC 4.1.1.49
   ATP + oxaloacetate → ADP + carbon dioxide + phosphoenolpyruvate  (cytoplasm)
   Genes: YALI0C16995g
   Note: Reaction included due to orthology and bidirectional BLAST with S. cerevisiae gene, added by getModelFromHomology

80. 3-phosphoshikimate 1-carboxyvinyltransferase, EC 1.1.1.25, 2.5.1.19, 2.7.1.71, 4.2.1.10, 4.2.3.4
   3-phosphoshikimic acid + phosphoenolpyruvate → 5-O-(1-carboxyvinyl)-3-phosphoshikimic acid + phosphate  (cytoplasm)
   Genes: YALI0F12639g
   Evidence: PMID 6355828
   Note: Reaction included due to orthology and bidirectional BLAST with S. cerevisiae gene, added by getModelFromHomology

81. chorismate synthase, EC 4.2.3.5
   5-O-(1-carboxyvinyl)-3-phosphoshikimic acid → chorismate + phosphate  (cytoplasm)
   Genes: YALI0D17930g
   Evidence: PMID 8971708
   Note: Reaction included due to orthology and bidirectional BLAST with S. cerevisiae gene, added by getModelFromHomology

82. anthranilate synthase, EC 4.1.3.27
   chorismate + L-glutamine → anthranilate + H+ + L-glutamate + pyruvate  (cytoplasm)
   Genes: YALI0E14751g and YALI0D11110g
   Evidence: PMID 8001582
   Note: Reaction included due to orthology and bidirectional BLAST with S. cerevisiae gene, added by getModelFromHomology

83. saccharopine dehydrogenase (NADP, L-glutamate forming), EC 1.5.1.10
   H+ + L-allysine + L-glutamate + NADPH → H2O + L-saccharopine + NADP(+)  (cytoplasm)
   Genes: YALI0D22891g
   Evidence: PMID 3123231
   Note: Reaction included due to orthology and bidirectional BLAST with S. cerevisiae gene, added by getModelFromHomology

84. saccharopine dehydrogenase (NAD, L-lysine forming), EC 1.5.1.7
   H2O + L-saccharopine + NAD → 2-oxoglutarate + H+ + L-lysine + NADH  (cytoplasm)
   Genes: YALI0B15444g
   Evidence: PMID 3928261
   Note: Reaction included due to orthology and bidirectional BLAST with S. cerevisiae gene, added by getModelFromHomology

85. ornithine transaminase, EC 2.6.1.13
   2-oxoglutarate + ornithine → L-glutamate + L-glutamic 5-semialdehyde  (cytoplasm)
   Genes: YALI0C04433g
   Note: Reaction included due to orthology and bidirectional BLAST with S. cerevisiae gene, added by getModelFromHomology

86. valine transaminase, EC 2.6.1.42
   2-oxoglutarate + L-valine ⇌ 3-methyl-2-oxobutanoate + L-glutamate  (cytoplasm)
   Genes: YALI0F19910g
   Evidence: PMID 9748245
   Note: Reaction included due to orthology and bidirectional BLAST with S. cerevisiae gene, added by getModelFromHomology

87. 3-methyl-2-oxobutanoate decarboxylase, EC 4.1.1.-, 4.1.1.1, 4.1.1.43, 4.1.1.74
   3-methyl-2-oxobutanoate + H+ → carbon dioxide + isobutyraldehyde  (cytoplasm)
   Genes: YALI0D06930g or YALI0D10131g
   Evidence: PMID 12902239

88. aldehyde dehydrogenase (isobutyl alcohol, NAD), EC 1.1.1.-, 1.1.1.1, 1.1.1.284
   H+ + isobutyraldehyde + NADH → isobutanol + NAD  (cytoplasm)
   Genes: YALI0A15147g or YALI0A16379g or YALI0D25630g or YALI0E07766g or YALI0E17787g or YALI0F09603g
   Evidence: PMID 12702265
   Note: Reaction included due to orthology with S. cerevisiae gene, added by getModelFromHomology

89. tryptophan transaminase, EC 2.6.1.39, 2.6.1.57
   2-oxoglutarate + L-tryptophan → indole-3-pyruvate + L-glutamate  (cytoplasm)
   Genes: YALI0E20977g
   Evidence: PMID 9491082, 9491083
   Note: Reaction included due to orthology and bidirectional BLAST with S. cerevisiae gene, added by getModelFromHomology

90. pyruvate decarboxylase, EC 4.1.1.-, 4.1.1.1, 4.1.1.43, 4.1.1.74
   H+ + pyruvate → acetaldehyde + carbon dioxide  (cytoplasm)
   Genes: YALI0D06930g or YALI0D10131g

91. acetaldehyde condensation, EC 4.1.1.-, 4.1.1.1, 4.1.1.43, 4.1.1.74
   2 acetaldehyde → (R)-acetoin  (cytoplasm)
   Genes: YALI0D06930g or YALI0D10131g
   Evidence: PMID 12902239

92. pyruvate decarboxylase (acetoin-forming), EC 4.1.1.-, 4.1.1.1, 4.1.1.43, 4.1.1.74
   acetaldehyde + H+ + pyruvate → (R)-acetoin + carbon dioxide  (cytoplasm)
   Genes: YALI0D06930g or YALI0D10131g
   Evidence: PMID 12902239

93. alcohol dehydrogenase, (acetaldehyde to ethanol), EC 1.1.1.1
   acetaldehyde + H+ + NADH → ethanol + NAD  (cytoplasm)
   Genes: YALI0A15147g or YALI0A16379g or YALI0D25630g or YALI0E07766g or YALI0E17787g
   Evidence: PMID 12499363

94. alcohol dehydrogenase (ethanol to acetaldehyde), EC 1.1.1.1
   ethanol + NAD → acetaldehyde + H+ + NADH  (cytoplasm)
   Genes: YALI0A15147g or YALI0A16379g or YALI0D25630g or YALI0E07766g or YALI0E17787g
   Evidence: PMID 12702265
   Note: Reaction included due to orthology with S. cerevisiae gene, added by getModelFromHomology

95. acetaldehyde dehydrogenase, EC 1.2.1.3
   acetaldehyde + H2O + NAD → acetate + H+ + NADH  (cytoplasm)
   Genes: YALI0C03025g or YALI0D07942g or YALI0E00264g or YALI0F04444g
   Note: Reaction included due to bidirectional BLAST with S. cerevisiae gene, added by getModelFromHomology

96. tyrosine transaminase, EC 2.6.1.57, 2.6.1.7
   3-(4-hydroxyphenyl)pyruvate + L-alanine ⇌ L-tyrosine + pyruvate  (cytoplasm)
   Genes: YALI0C05258g
   Evidence: PMID 9491082, 9491083
   Note: Reaction included due to orthology with S. cerevisiae gene, added by getModelFromHomology

97. chorismate mutase, EC 5.4.99.5
   chorismate → prephenate  (cytoplasm)
   Genes: YALI0E17479g
   Evidence: PMID 3027508
   Note: Reaction included due to orthology and bidirectional BLAST with S. cerevisiae gene, added by getModelFromHomology

98. prephenate dehydratase, EC 4.2.1.51
   H+ + prephenate → carbon dioxide + H2O + keto-phenylpyruvate  (cytoplasm)
   Genes: YALI0B17336g
   Evidence: PMID 7502583
   Note: Reaction included due to orthology with S. cerevisiae gene, added by getModelFromHomology

99. enolase, EC 4.2.1.11
   2-phospho-D-glyceric acid ⇌ H2O + phosphoenolpyruvate  (cytoplasm)
   Genes: YALI0F16819g
   Evidence: PMID 7520111
   Note: Reaction included due to orthology and bidirectional BLAST with S. cerevisiae gene, added by getModelFromHomology

100. pyruvate kinase, EC 2.7.1.40
   ADP + H+ + phosphoenolpyruvate → ATP + pyruvate  (cytoplasm)
   Genes: YALI0F09185g
   Evidence: PMID 6185493
   Note: Reaction included due to orthology and bidirectional BLAST with S. cerevisiae gene, added by getModelFromHomology

101. arginase, EC 3.5.3.1
   H2O + L-arginine → ornithine + urea  (cytoplasm)
   Genes: YALI0E07535g
   Note: Reaction included due to orthology and bidirectional BLAST with S. cerevisiae gene, added by getModelFromHomology

102. ornithine carbamoyltransferase, EC 2.1.3.3
   carbamoyl phosphate + ornithine → H+ + L-citrulline + phosphate  (cytoplasm)
   Genes: YALI0D14894g
   Note: Reaction included due to orthology and bidirectional BLAST with S. cerevisiae gene, added by getModelFromHomology

Subsystem: Biosynthesis of secondary metabolites